# Cardiolipin Biosynthesis CL(16:1(9Z)/14:0/16:1(9Z)/14:0) (SMP0672853)

Organism: Escherichia coli K-12
Category: Metabolite Pathway / Metabolic
Propagated by homology from SMP0641450

## Description
Phospholipids are membrane components in E. coli. The major phospholipids of E. coli are phosphatidylethanolamine, phosphatidylglycerol, and cardiolipin. All phospholipids contain sn-glycerol-3-phosphate esterified with fatty acids at the sn-1 and sn-2 positions. The reaction starts from a glycerone phosphate (dihydroxyacetone phosphate) produced in glycolysis. The glycerone phosphate is transformed into an sn-glycerol 3-phosphate (glycerol 3 phosphate) by NADPH-driven glycerol-3-phosphate dehydrogenase. sn-Glycerol 3-phosphate is transformed to a 1-acyl-sn-glycerol 3-phosphate (lysophosphatidic acid). This can be achieved by an sn-glycerol-3-phosphate acyltransferase that interacts either with a long-chain acyl-CoA or with an acyl-[acp]. The 1-acyl-sn-glycerol 3-phosphate is transformed into a 1,2-diacyl-sn-glycerol 3-phosphate (phosphatidic acid) through a 1-acylglycerol-3-phosphate O-acyltransferase. This compound is then converted into a CPD-diacylglycerol through a CTP phosphatidate cytididyltransferase. CPD-diacylglycerol can be transformed either into an L-1-phosphatidylserine or an L-1-phosphatidylglycerol-phosphate through a phosphatidylserine synthase or a phosphatidylglycerophosphate synthase, respectively. The L-1-phosphatidylserine transforms into L-1-phosphatidylethanolamine through a phosphatidylserine decarboxylase. On the other hand, L-1-phosphatidylglycerol-phosphate gets transformed into an L-1-phosphatidyl-glycerol through a phosphatidylglycerophosphatase. These 2 products combine to produce a cardiolipin and an ethanolamine. The L-1 phosphatidyl-glycerol can also interact with cardiolipin synthase resulting in a glycerol and a cardiolipin.

## References
PMID 8041620, PMID 9278503, PMID 16738553, PMID 10074094, PMID 6251087, PMID 6997313, PMID 1557036, PMID 2995358, PMID 2002065, PMID 9205837, PMID 3042771, PMID 7610040, PMID 2846511, PMID 8940025, PMID 9097039, PMID 2846510, PMID 8905232